Pathway: Glycerolipid metabolism - Chitinophaga sp. 180180018-2
KEGG pathway chii00561
Organism: Chitinophaga sp. 180180018-2 (Prokaryotes > Bacteria > Bacteroidota > Chitinophaga)
Derived from the reference map by orthology, which does not show that the pathway is active here.
Only part of this genome's gene assignments is listed here.
Class: Metabolism > Lipid metabolism

## Reactions
  Glycerol => sn-Glycerol 3-phosphate. ATP + Glycerol <=> ADP + sn-Glycerol 3-phosphate (R00847, EC 2.7.1.30). Catalysed by glycerol kinase: glpK (UNH65_25280).
